1655.52 (emmamglass/PATHGENN), a genome-scale metabolic model of Actinomyces naeslundii: subsystems with one or two reactions
The model file names no subsystems; reactions are grouped by the subsystem or pathway that their identifiers have in BiGG, VMH, KEGG or MetaCyc, so a group may be only a fragment of its pathway.
The model names genes by KEGG entries, such as rrs:RoseRS_2559. These are probably homologs, not this organism's own genes.

D-Alanine metabolism
1. ALAR, EC 5.1.1.1
   L-Alanine <-> D-Alanine  (cytosol)
   Genes: rrs:RoseRS_2559 or aos:AXE84_01920 or ane:AN27039_0257 or djj:COP05_07930
2. ALAALAr, EC 6.3.2.4
   ATP + 2 D-Alanine -> Ala-Ala + ADP + Phosphate + H+  (cytosol)
   Genes: aos:AXE84_05060 or ane:AN27039_3061

Biosynthesis of unsaturated fatty acids
1. rxn07573, EC 1.1.1.-
   3-Oxostearoyl-CoA + NADPH + H+ <-> 3-Hydroxystearoyl-CoA + NADP  (cytosol)
   Genes: ane:AN27039_0740 or aos:AXE84_03815 or dwd:DSCW_59060 or fcr:HYN56_24845 or ane:AN27039_2910

cyanate degradation
1. Carbonic acid hydro-lyase, EC 4.2.1.1
   H2CO3 + H+ <-> H2O + CO2  (cytosol)
   Genes: ane:AN27039_0792

Benzoate degradation
1. 4-Carboxymuconolactone carboxy-lyase, EC 4.1.1.44
   4-Carboxymuconolactone + H+ -> 3-oxoadipate-enol-lactone + CO2  (cytosol)
   Genes: rsc:RCFBP_11121 or ane:AN27039_1065 or ane:AN27039_0167 or stro:STRMOE7_29930
2. 4-Carboxymethylbut-3-en-4-olide enol-lactonohydrolase, EC 3.1.1.24
   3-oxoadipate-enol-lactone + H2O <-> 3-Oxoadipate + H+  (cytosol)
   Genes: lmoi:VV02_10865 or pbf:CFX0092_A0134 or stro:STRMOE7_29930 or pfe:PSF113_1480

Sphingolipid metabolism
1. Digalactosylceramide galactohydrolase, EC 3.2.1.22
   Digalactosylceramide + H2O <-> beta D-Galactose + Cerebroside  (cytosol)
   Genes: ane:AN27039_1034
2. Acylneuraminyl hydrolase, EC 3.2.1.18
   Cerebroside + 5-acetamido-3,5-dideoxy-D-glycero-beta-D-galacto-non-2-ulopyranosonate <-> GM4 + H2O  (cytosol)
   Genes: ane:AN27039_1826 or ane:AN27039_0483

Styrene degradation
1. Acrylamidase, EC 3.5.1.4
   Acrylamide + H2O -> Acrylate + NH3  (cytosol)
   Genes: vei:Veis_0353 or lagg:B0E33_10030

pyruvate fermentation to acetate and lactate I
1. Pyruvate Dehydrogenase, EC 1.2.1.-, 1.2.1.M10, 1.2.4.1
   Pyruvate + NAD + CoA <-> Acetyl-CoA + NADH + CO2  (cytosol)
   Genes: aos:AXE84_10455 or hsn:DV733_05575 or ane:AN27039_2505 or aqd:D1816_25410 or hje:HacjB3_00135 or ane:AN27039_2454 or fre:Franean1_1780 or aos:AXE84_10290 or afw:Anae109_1998

superpathway of cytosolic glycolysis (plants), pyruvate dehydrogenase and TCA cycle
1. 2-Oxoglutarate dehydrogenase complex, EC 1.2.1.M9, 1.2.4.2, 1.8.1.4
   2-Oxoglutarate + NAD + CoA <-> Succinyl-CoA + NADH + CO2  (cytosol)
   Genes: aos:AXE84_10455 or hsn:DV733_05575 or ane:AN27039_2505 or aqd:D1816_25410 or hje:HacjB3_00135 or ane:AN27039_2501 or ane:AN27039_1928 or fre:Franean1_1780 or afw:Anae109_1998 or aos:AXE84_10450

N-Glycan biosynthesis
1. GDPmannose:dolichyl-phosphate O-beta-D-mannosyltransferase, EC 2.4.1.83
   Dolichyl phosphate + H+ + GDP-mannose <-> Dolichyl phosphate D-mannose + GDP  (cytosol)
   Genes: peh:Spb1_19680 or avc:NCTC10951_00800 or fnu:FN1094 or ane:AN27039_2672 or rpa:RPA4057 or arp:NIES39_N00240 or wwe:P147_WWE3C01G0083 or hals:D7D81_14135

superpathway of (Kdo)2-lipid A biosynthesis
1. D-Arabinose-5-Phosphate Aldose-Ketose-Isomerase, EC 5.3.1.13
   D-Ribulose5-phosphate <-> D-Arabinose5-phosphate  (cytosol)
   Genes: metr:BSY238_981

Glycosphingolipid biosynthesis - ganglio series
1. N-Acetyl-D-galactosaminyl-(N-acetylneuraminyl)-D-galactosyl-D- glucosylceramide N-acetylhexosaminohydrolase, EC 3.2.1.52
   GM2 + H2O <-> N-Acetyl-beta-D-galactosamine + GM3  (cytosol)
   Genes: gdj:Gdia_1396 or hmu:Hmuk_1505

unsaturated, even numbered fatty acid beta-oxidation
1. Atech2, EC 4.2.1.119, 4.2.1.17, 4.2.1.55
   3-Hydroxybutanoyl-CoA <-> H2O + Crotonyl-CoA  (cytosol)
   Genes: dex:HWD60_13890

Phenylpropanoid biosynthesis
1. S-Adenosyl-L-Methionine:Caffeoyl-Coa 3-O-Methyltransferase, EC 2.1.1.104
   5-Hydroxyferuloyl-CoA + S-Adenosyl-L-methionine <-> Sinapoyl-CoA + S-Adenosyl-homocysteine + H+  (cytosol)
   Genes: mhd:Marky_1547 or kit:CFP65_2063
2. Beta-D-Glucosyl-2-Coumarinate Glucohydrolase, EC 3.2.1.21
   beta-D-Glucosyl-2-coumarinate + H2O <-> 2-Coumarinate + beta-D-Glucose  (cytosol)
   Genes: aos:AXE84_01570 or noa:BKM31_32915 or ane:AN27039_0168

Fluorobenzoate degradation
1. 5-fluoromuconolactone lactonohydrolase, EC 3.1.1.45
   5-Fluoromuconolactone + H2O <-> F- + 2 H+ + Maleylacetate  (cytosol)
   Genes: llu:AKJ09_01258 or jeu:BJP62_04065
2. 4-fluoromuconolactone lactonohydrolase, EC 3.1.1.45
   4-Fluoromuconolactone + H2O <-> 2 H+ + F- + Maleylacetate  (cytosol)
   Genes: llu:AKJ09_01258 or jeu:BJP62_04065

Toluene degradation
1. Dienelactone Hydrolase, EC 3.1.1.45
   2-Chloro-5-methyl-cis-dienelactone + H2O <-> 2-Chloro-5-methylmaleylacetate + H+  (cytosol)
   Genes: llu:AKJ09_01258 or jeu:BJP62_04065
2. Dienelactone Hydrolase, EC 3.1.1.45
   3-Chloro-2-methylmaleylacetate + H+ -> 3-Chloro-2-methyldienelactone + H2O  (cytosol)
   Genes: llu:AKJ09_01258 or jeu:BJP62_04065

glycerol degradation V
1. Phosphoenolpyruvate:glycerone phosphotransferase, EC 2.7.1.121
   Glycerone + Phosphoenolpyruvate -> Pyruvate + Glycerone-phosphate  (cytosol)
   Genes: ane:AN27039_0366 or ane:AN27039_0365 or lne:FZC33_06400 or mant:BHD05_11420 or ane:AN27039_2156 or ane:AN27039_0364

phenazine-1-carboxylate biosynthesis
1. (2S)-2-Amino-4-Deoxychorismate:L-Glutamate Aminotransferase, EC 2.6.1.86
   Chorismate + L-Glutamine <-> 2-amino-2-deoxyisochorismic acid + L-Glutamate  (cytosol)
   Genes: mste:MSTE_00260

Clavulanic acid biosynthesis
1. clavulanate:NADP+ oxidoreductase
   Clavulanate-9-aldehyde + NADPH + H+ <-> Clavulanate + NADP  (cytosol)
   Genes: sclf:BB341_07840

Aminoacyl-tRNA biosynthesis
1. Glu-Trna(Gln):L-Glutamine Amido-Ligase(Adp-Forming), EC 6.3.5.7
   Glu-tRNA(Gln) + H2O + ATP + L-Glutamine <-> Gln-tRNA(Gln) + ADP + Phosphate + L-Glutamate + H+  (cytosol)
   Genes: aos:AXE84_00950 or ane:AN27039_0013 or aos:AXE84_00940 or ane:AN27039_0011
2. Asp-tRNA(Asn):L-glutamine amido-ligase (ADP-forming), EC 6.3.5.6
   Asn-tRNA(Asn) + ADP + Phosphate + L-Glutamate + 2 H+ <-> Asp-tRNA(Asn) + H2O + ATP + L-Glutamine  (cytosol)
   Genes: aos:AXE84_00950 or ane:AN27039_0013 or aos:AXE84_00940 or ane:AN27039_0011

Biosynthesis of ansamycins
1. 1-deoxy-1-imino-D-erythrose 4-phosphate synthase, EC 2.2.1.1
   Aminofructose 6-phosphate + ribose-5-phosphate <-> Iminoerythrose 4-phosphate + Sedoheptulose7-phosphate  (cytosol)
   Genes: apv:Apar_0129 or ane:AN27039_0374 or ane:AN27039_0375

Carbon fixation in photosynthetic organisms
1. Transketolase, Putative, EC 2.2.1.1
   D-fructose-6-phosphate + Glyceraldehyde3-phosphate <-> D-Xylulose5-phosphate + D-Erythrose4-phosphate  (cytosol)
   Genes: apv:Apar_0129 or ane:AN27039_0374 or ane:AN27039_0375
2. Sedoheptulose 1,7-Bisphosphate D-Glyceraldehyde-3-Phosphate-Lyase, EC 4.1.2.-, 4.1.2.13
   Glycerone-phosphate + D-Erythrose4-phosphate <-> Sedoheptulose 1,7-bisphosphate  (cytosol)
   Genes: ane:AN27039_0597

Taurine and hypotaurine metabolism
1. Acetyl-Coa:Phosphate Acetyltransferase, EC 2.3.1.8
   Phosphate + Acetyl-CoA <-> Acetylphosphate + CoA  (cytosol)
   Genes: ane:AN27039_0216
2. Acetate Kinase (Ec:2.7.2.1), EC 2.7.2.15
   ATP + Acetate <-> ADP + Acetylphosphate  (cytosol)
   Genes: ane:AN27039_0217

Naphthalene degradation
1. Alcohol:Nad+ Oxidoreductase, EC 1.1.1.1
   (2-Naphthyl)methanol + NAD <-> 2-Naphthaldehyde + NADH + H+  (cytosol)
   Genes: blo:BL1090 or reh:H16_B1699 or ret:RHE_CH00460
2. 1-Hydroxymethylnaphthalene:Nad+ Oxidoreductase, EC 1.1.1.1
   1-Naphthalenemethanol + NAD <-> 1-Naphthaldehyde + NADH + H+  (cytosol)
   Genes: blo:BL1090 or reh:H16_B1699 or ret:RHE_CH00460

Retinol metabolism
1. Retinol Dehydrogenase, EC 1.1.1.1, 1.1.1.105
   Retinol + NAD <-> Retinal + NADH + H+  (cytosol)
   Genes: blo:BL1090 or reh:H16_B1699 or ret:RHE_CH00460

enterobacterial common antigen biosynthesis
1. Udp-N-Acetyl-D-Glucosamine:Undecaprenyl-Phosphate N-Acetyl-D-Glucosamine Phosphotransferase, EC 2.7.8.33
   UDP-N-acetylglucosamine + Undecaprenylphosphate <-> Undecaprenyl diphospho N-acetyl-glucosamine + UMP  (cytosol)
   Genes: aos:AXE84_01490 or aos:AXE84_00790 or ane:AN27039_0141 or gur:Gura_3046 or now:GBF35_33210

Biosynthesis of type II polyketide products
1. rxn04527
   (S)-DNPA + 2 H+ <-> 5-Deoxodihydrokalafungin  (cytosol)
   Genes: sdv:BN159_2506

Caprolactam degradation
1. epsilon-Caprolactone lactonohydrolase, EC 3.1.1.-, 3.1.1.17
   2-Oxepanone + H2O -> 6-Hydroxyhexanoate + H+  (cytosol)
   Genes: fsu:Fisuc_0025 or lmoi:VV02_16325

molybdenum cofactor biosynthesis
1. ATP:molybdopterin adenylyltransferase, EC 2.7.7.75
   Molybdopterin + ATP <-> 5'-O-{[({[(5aR,8R,9aR)-2-amino-4-oxo-6-sulfanyl-7-sulfido-3,5,5a,8,9a,10-hexahydro-4H-pyrano[3,2-g]pteridin-8-yl]methoxy}phosphinato)oxy]phosphinato}adenosine + PPi  (cytosol)
   Genes: tai:Taci_0884
2. Adenylyl-Molybdopterin:Molybdate Molybdate Transferase (Amp-Forming), EC 2.10.1.1
   Molybdate + 5'-O-{[({[(5aR,8R,9aR)-2-amino-4-oxo-6-sulfanyl-7-sulfido-3,5,5a,8,9a,10-hexahydro-4H-pyrano[3,2-g]pteridin-8-yl]methoxy}phosphinato)oxy]phosphinato}adenosine + H+ <-> Mo-molybdopterin + H2O + AMP  (cytosol)
   Genes: lxl:KDY119_02433 or lxl:KDY119_03503 or iva:Isova_2221 or ane:AN27039_1335 or ane:AN27039_1908 or aai:AARI_04680

C5-Branched dibasic acid metabolism
1. Itaconate--CoA ligase (ADP-forming), EC 6.2.1.5
   Itaconate + ATP + CoA <-> Itaconyl-CoA + ADP + Phosphate  (cytosol)
   Genes: ane:AN27039_1975 or aos:AXE84_08465

Cyanoamino acid metabolism
1. (R)-Prunasin beta-D-glucohydrolase, EC 3.2.1.118
   H2O + (R)-Prunasin <-> Mandelonitrile + ALPHA-D-GLUCOSE  (cytosol)
   Genes: aos:AXE84_01570 or noa:BKM31_32915 or ane:AN27039_0168
2. amygdalin beta-glucosidase, EC 3.2.1.117
   (R)-Prunasin + ALPHA-D-GLUCOSE <-> (R)-Amygdalin + H2O  (cytosol)
   Genes: aos:AXE84_01570 or noa:BKM31_32915 or ane:AN27039_0168

Lipoic acid metabolism
1. octanoyl-[acp]:protein N6-octanoyltransferase, EC 2.3.1.181
   Apoprotein + Octanoyl-ACP <-> Protein N6-(octanoyl)lysine + H+ + ACP  (cytosol)
   Genes: mmas:MYMAC_004125 or ane:AN27039_2493

Lysine degradation
1. glutarate-semialdehyde:NAD+ oxidoreductase, EC 1.2.1.20
   5-Oxopentanoate + H2O + NAD <-> Glutarate + NADH + 2 H+  (cytosol)
   Genes: aos:AXE84_02560 or ane:AN27039_0417

Butanoate metabolism
1. 4-hydroxybutanoate:NADP+ oxidoreductase, EC 1.1.1.-, 1.1.1.co, 1.2.1.16
   NADPH + H+ + 4-Oxobutanoate <-> 4-Hydroxybutanoate + NADP  (cytosol)
   Genes: actc:CHIBA101_0680

superpathway of seleno-compound metabolism
1. O3-Acetyl-L-serine acetate-lyase (adding hydrogen sulfide), EC 2.5.1.47
   O-Acetyl-L-serine + Selenide <-> Acetate + Selenocysteine  (cytosol)
   Genes: aos:AXE84_08855

Polyketide sugar unit biosynthesis
1. Dtdp-3-Amino-3,4,6-Trideoxy-D-Glucose:2-Oxoglutarate Aminotransferase, EC 2.6.1.-
   dTDP-3-oxo-4,6-dideoxy-D-glucose + L-Glutamate <-> dTDP-3-amino-3,4,6-trideoxy-D-glucose + 2-Oxoglutarate  (cytosol)
   Genes: ahg:AHOG_15460

Ether lipid metabolism
1. R07385, EC 3.1.4.4
   Plasmenylethanolamine + H2O <-> 2-Acyl-1-(1-alkenyl)-sn-glycero-3-phosphate + H+ + Aminoethanol  (cytosol)
   Genes: fsi:Flexsi_0525

Carotenoid biosynthesis
1. Zeaxanthin Glucosyltransferase, EC 2.4.1.276
   Zeaxanthin + 2 UDP-glucose <-> Zeaxanthin diglucoside + 2 UDP  (cytosol)
   Genes: mym:A176_006422

fatty acid beta-oxidation II (peroxisome)
1. Acyl-Coa Oxidase, EC 1.3.3.6
   Hexanoyl-CoA + O2 -> H2O2 + (2E)-Hexenoyl-CoA  (cytosol)
   Genes: fnu:FN1424

iron reduction and absorption
1. RXN-9458.ce
   2 Fe2+ [extracellular] <-> 2 Fe2+ [cytosol]

L-lysine biosynthesis I
1. Dihydrodipicolinic Acid Synthase, EC 4.2.1.52
   Pyruvate + L-Aspartate4-semialdehyde -> 2 H2O + H+ + Dihydrodipicolinate  (cytosol)

nitrate reduction I (denitrification)
1. Trans-Rxn0-239.Cp
   Nitrite [extracellular] + Nitrate [extracellular] <-> Nitrite [cytosol] + Nitrate [cytosol]

nitrite-dependent anaerobic methane oxidation
1. R09996
   2 NO <-> O2 + N2  (cytosol)

nitrogen fixation II (flavodoxin)
1. Reduced Flavodoxin:Dinitrogen Oxidoreductase (Atp-Hydrolysing), EC 1.19.6.1
   6 Reduced-flavodoxins + H2O + ATP + 7 H+ + N2 <-> 6 Oxidized-flavodoxins + ADP + Phosphate + 2 NH3  (cytosol)